# Cardiolipin Biosynthesis CL(11:0/11:0/a-15:0/a-25:0) (PW184428)

Organism: Homo sapiens
Category: Metabolic

## Reactions among these elements
1. Dihydroxyacetone phosphate + NADH => Glycerol 3-phosphate + NAD; catalysed by Glycerol-3-phosphate dehydrogenase [NAD(+)], cytoplasmic (GPD1)

## Proteins
Glycerol-3-phosphate dehydrogenase [NAD(+)], cytoplasmic (GPD1, P21695); 1-Acyl-sn-glycerol-3-phosphate acyltransferase epsilon (AGPAT5, Q9NUQ2); Phosphatidate cytidylyltransferase 2 (CDS2, O95674); CDP-diacylglycerol--glycerol-3-phosphate 3-phosphatidyltransferase, mitochondrial (PGS1, Q32NB8); Phosphatidylglycerophosphatase and protein-tyrosine phosphatase 1 (PTPMT1, Q8WUK0); Cardiolipin synthase (CRLS1, Q9UJA2); Glycerol-3-phosphate acyltransferase

## Genes in the diagram
GPAM

## Metabolites
CDP-DG(a-15:0/a-25:0); Coenzyme A; Cytidine monophosphate; Cytidine triphosphate; Dihydroxyacetone phosphate; Glycerol 3-phosphate; Hydrogen Ion; NAD; NADH; PG(16:0/16:0); Phosphate; Pyrophosphate; Undecanoyl-CoA; Water

## Description
Cardiolipin (CL) is an important component of the inner mitochondrial membrane where it constitutes about 20% of the total lipid composition. It is essential for the optimal function of numerous enzymes that are involved in mitochondrial energy metabolism (Wikipedia). Cardiolipin biosynthesis occurs mainly in the mitochondria, but there also exists an alternative synthesis route for CDP-diacylglycerol that takes place in the endoplasmic reticulum. This second route may supplement this pathway. All membrane-localized enzymes are coloured dark green in the image. First, dihydroxyacetone phosphate (or glycerone phosphate) from glycolysis is used by the cytosolic enzyme glycerol-3-phosphate dehydrogenase [NAD(+)] to synthesize sn-glycerol 3-phosphate. Second, the mitochondrial outer membrane enzyme glycerol-3-phosphate acyltransferase esterifies an acyl-group to the sn-1 position of sn-glycerol 3-phosphate to form 1-acyl-sn-glycerol 3-phosphate (lysophosphatidic acid or LPA). Third, the enzyme 1-acyl-sn-glycerol-3-phosphate acyltransferase converts LPA into phosphatidic acid (PA or 1,2-diacyl-sn-glycerol 3-phosphate) by esterifying an acyl-group to the sn-2 position of the glycerol backbone. PA is then transferred to the inner mitochondrial membrane to continue cardiolipin synthesis. Fourth, magnesium-dependent phosphatidate cytidylyltransferase catalyzes the conversion of PA into CDP-diacylglycerol. Fifth, CDP-diacylglycerol--glycerol-3-phosphate 3-phosphatidyltransferase synthesizes phosphatidylglycerophosphate (PGP). Sixth, phosphatidylglycerophosphatase and protein-tyrosine phosphatase dephosphorylates PGP to form phosphatidylglycerol (PG). Last, cardiolipin synthase catalyzes the synthesis of cardiolipin by transferring a phosphatidyl group from a second CDP-diacylglycerol to PG. It requires a divalent metal cation cofactor.

## References
PMID 16678169, PMID 21173190, PMID 22409430, PMID 18238778, PMID 16460752